Gut microbiome atlas model msp_0522: Chloroalkane and chloroalkene degradation
Organism: Anaerotruncus colihominis (metagenomic species pangenome msp_0522)
6 reactions.
The model file names no subsystems; reactions are grouped by the subsystem or pathway that their identifiers have in BiGG, VMH, KEGG or MetaCyc, so a group may be only a fragment of its pathway.

- H2O + Dutch liquid ⇌ H+ + Cl- + 2-Chloroethanol in the cytosol. 1,2-Dichloroethane halidohydrolase (EC 3.8.1.5), no gene assigned.
- H2O + trans-1,3-Dichloropropene ⇌ H+ + Cl- + trans-3-Chloro-2-propene-1-ol in the cytosol. trans-1,3-Dichloropropene chlorohydrolase (EC 3.8.1.5), no gene assigned.
- H2O + cis-1,3-Dichloropropene ⇌ H+ + Cl- + cis-3-Chloro-2-propene-1-ol in the cytosol. cis-1,3-Dichloropropene chlorohydrolase (EC 3.8.1.5), no gene assigned.
- NAD + cis-3-Chloro-2-propene-1-ol ⇌ NADH + H+ + cis-3-Chloroallyl aldehyde in the cytosol. cis-3-Chloro-2-propene-1-ol:NAD+ oxidoreductase (EC 1.1.1.1), no gene assigned.
- NAD + trans-3-Chloro-2-propene-1-ol ⇌ NADH + H+ + 3-Chloroallyl aldehyde in the cytosol. trans-3-Chloro-2-propene-1-ol:NAD+ oxidoreductase (EC 1.1.1.1), no gene assigned.
- H2O + ATP + H+ + Ethyne + Reducedferredoxin ⇌ ADP + Phosphate + Ethylene + Oxidizedferredoxin in the cytosol. rxn06926 (EC 1.18.6.1), no gene assigned.